Pyruvate metabolism in Lactobacillus paracasei CRF28
Subsystem of AGORA2 Lactobacillus paracasei CRF28, a genome-scale metabolic model of Lactobacillus paracasei CRF28, version 2.01. It holds 24 reactions and 45 genes.
Reactions are grouped by the subsystem they have in other AGORA2 strains.

reaction | equation | compartment | EC | gene rule | PMID
aldehyde dehydrogenase (aminoacetaldehyde, nad[c]) | Aminoacetaldehyde + Water + Nicotinamide adenine dinucleotide ⇌ Glycine + 2 proton + Nicotinamide adenine dinucleotide - reduced | cytoplasm | 1.2.1.3 | WP_003585587.1 | -
Acyl-CoA hydrolase | Acyl coenzyme A + Water ⇌ R total + Coenzyme A + 2 proton | cytoplasm | - | LCACRF28_RS04490 | -
(R)-Acetoin racemase | (R)-Acetoin ⇌ (S)-Acetoin | cytoplasm | - | WP_003576744.1 or LCACRF28_RS06700 or WP_003564711.1 or LCACRF28_RS01165 | -
alcohol dehydrogenase (glycerol) | D-Glyceraldehyde + proton + Nicotinamide adenine dinucleotide - reduced ⇌ Glycerol + Nicotinamide adenine dinucleotide | cytoplasm | 1.1.1.1 | LCACRF28_RS10575 or WP_003585864.1 or WP_003583714.1 or WP_003576777.1 or LCACRF28_RS05670 | -
alcohol dehydrogenase (butanol) | butanol + Nicotinamide adenine dinucleotide ⇌ Butanal + proton + Nicotinamide adenine dinucleotide - reduced | cytoplasm | 1.1.1.- | unknown gene and (LCACRF28_RS03795 or WP_003575944.1) | -
Dihydroxyacetone phosphotransferase | glycerone + Phosphoenolpyruvate → Dihydroxyacetone phosphate + Pyruvate | cytoplasm | 2.7.1.121 | LCACRF28_RS11960 or LCACRF28_RS11960 or LCACRF28_RS11955 or LCACRF28_RS11950 | -
2-Hydroxyethylenedicarboxylate carboxy-lyase (pyruvate-forming) | Carbon dioxide + Pyruvate ⇌ enol-Oxaloacetate + proton | cytoplasm | - | WP_003585880.1 | -
2-aceto-2-hydroxybutanoate synthase | 2-Oxobutanoate + proton + Pyruvate → (S)-2-Aceto-2-hydroxybutanoate + Carbon dioxide | cytoplasm | 2.2.1.6 | WP_003570709.1 | -
D-Lactate Dehydrogenase | D-lactate + Nicotinamide adenine dinucleotide ⇌ proton + Nicotinamide adenine dinucleotide - reduced + Pyruvate | cytoplasm | 1.1.1.28 | LCACRF28_RS12850 or LCACRF28_RS03640 or LCACRF28_RS12850 or LCACRF28_RS03640 | -
pyruvate formate lyase | Coenzyme A + Pyruvate → Acetyl-CoA + Formate | cytoplasm | 2.3.1.54 | LCACRF28_RS07660 or LCACRF28_RS07655 | -
acetaldehyde dehydrogenase (acetylating) | Acetaldehyde + Coenzyme A + Nicotinamide adenine dinucleotide ⇌ Acetyl-CoA + proton + Nicotinamide adenine dinucleotide - reduced | cytoplasm | 1.2.1.10 | LCACRF28_RS10575 | -
Acetyl-CoA:carbon-dioxide ligase (ADP-forming) | Acetyl-CoA + Carboxybiotin-carboxyl-carrier protein → Holocarboxylase (biotin covalent bound to Lys residue of apoC) + Malonyl-CoA | cytoplasm | 6.4.1.2 | LCACRF28_RS03865 and LCACRF28_RS03860 | -
phosphotransacetylase | Acetyl-CoA + hydrogenphosphate ⇌ Acetyl phosphate + Coenzyme A | cytoplasm | 2.3.1.8 | LCACRF28_RS09430 or WP_003574311.1 | -
acetate kinase | Acetate + ATP ⇌ Acetyl phosphate + ADP | cytoplasm | 2.7.2.1 | WP_003583008.1 or WP_003566891.1 or LCACRF28_RS12725 or LCACRF28_RS03600 | -
pyruvate oxidase | Water + Pyruvate + Ubiquinone-8 → Acetate + Carbon dioxide + Ubiquinol-8 | cytoplasm | 1.2.2.2 | LCACRF28_RS11910 | -
pyruvate oxidase | proton + O2 + hydrogenphosphate + Pyruvate → Acetyl phosphate + Carbon dioxide + Hydrogen peroxide | cytoplasm | 1.2.3.3 | LCACRF28_RS05385 or WP_003580404.1 or WP_003566048.1 or LCACRF28_RS03705 | -
D-Lactate dehydrogenase irreversible | 2 Ferricytochrome c + D-lactate → 2 Ferrocytochrome C + 2 proton + Pyruvate | cytoplasm | 1.1.2.4, 1.1.2.5 | LCACRF28_RS03640 or LCACRF28_RS12850 | -
Lactaldehyde Dehydrogenase | Water + (S)-lactaldehyde + Nicotinamide adenine dinucleotide → 2 proton + L-lactate + Nicotinamide adenine dinucleotide - reduced | cytoplasm | 1.2.1.22 | LCACRF28_RS02750 | -
S lactate acetaldehyde lyase formate forming | L-lactate → Acetaldehyde + Formate | cytoplasm | - | LCACRF28_RS12620 or LCACRF28_RS09600 | -
L-Lactate dehydrogenase, irreversible | 2 Ferricytochrome c + L-lactate → 2 Ferrocytochrome C + 2 proton + Pyruvate | cytoplasm | - | LCACRF28_RS02135 or LCACRF28_RS11245 or WP_003563599.1 or LCACRF28_RS08140 or LCACRF28_RS01870 or WP_003662706.1 | -
L-Lactate dehydrogenase (ubiquinone) | L-lactate + Ubiquinone-8 → Pyruvate + Ubiquinol-8 | cytoplasm | 1.1.2.3 | LCACRF28_RS11245 or LCACRF28_RS02135 or LCACRF28_RS01870 or LCACRF28_RS08140 or WP_003563599.1 or WP_003662706.1 | -
L-Lactate dehydrogenase (menaquinone) | L-lactate + Menaquinone 8 → Menaquinol 8 + Pyruvate | cytoplasm | 1.1.2.3 | WP_003563599.1 or LCACRF28_RS08140 or LCACRF28_RS01870 or LCACRF28_RS11245 or LCACRF28_RS02135 or WP_003662706.1 | -
D-lactate dehydrogenase | D-lactate + Ubiquinone-8 → Pyruvate + Ubiquinol-8 | cytoplasm | 1.1.2.4 | LCACRF28_RS03640 or LCACRF28_RS12850 | -
Malic Enzyme (NADP) | L-malate + Nicotinamide adenine dinucleotide phosphate → Carbon dioxide + Nicotinamide adenine dinucleotide phosphate - reduced + Pyruvate | cytoplasm | 1.1.1.40 | LCACRF28_RS00500 | -

Genes: WP_003585880.1, WP_003585587.1, LCACRF28_RS10575, LCACRF28_RS03865, LCACRF28_RS03860, WP_003570709.1, WP_003583008.1, WP_003566891.1, LCACRF28_RS12725, LCACRF28_RS03600, LCACRF28_RS04490, WP_003576744.1, LCACRF28_RS06700, WP_003564711.1, LCACRF28_RS01165, WP_003585864.1, WP_003583714.1, WP_003576777.1, LCACRF28_RS05670, LCACRF28_RS03795, WP_003575944.1, LCACRF28_RS11960, LCACRF28_RS11955, LCACRF28_RS11950, LCACRF28_RS03640, LCACRF28_RS12850, LCACRF28_RS12620, LCACRF28_RS09600, LCACRF28_RS02750, LCACRF28_RS02135, LCACRF28_RS11245, WP_003563599.1, LCACRF28_RS08140, LCACRF28_RS01870, WP_003662706.1, LCACRF28_RS00500, LCACRF28_RS07660, LCACRF28_RS07655, LCACRF28_RS11910, LCACRF28_RS09430, WP_003574311.1, LCACRF28_RS05385, WP_003580404.1, WP_003566048.1, LCACRF28_RS03705